Pathway: Porphyrin metabolism - Buchnera aphidicola Ak (Acyrthosiphon kondoi)
KEGG pathway bak00860
Organism: Buchnera aphidicola Ak (Acyrthosiphon kondoi) (Prokaryotes > Bacteria > Enterobacteria > Buchnera)
Derived from the reference map by orthology, which does not show that the pathway is active here.
Class: Metabolism > Metabolism of cofactors and vitamins

Porphyrins are a group of chemical compounds with the backbone ring structure consisting of four linked pyrrole units. Metal complexes of porphyrins, as well as those of corrinoids with the one-carbon shorter ring structure, play important biological roles. They include iron-containing heme, magnesium-containing chlorophyll, nickel-containing coenzyme F430 and cobalt-containing cobamide (such as vitamin B12 coenzyme) as shown in this map.

Reactions
- Uroporphyrinogen III => Precorrin 2. 2 S-Adenosyl-L-methionine + Uroporphyrinogen III <=> 2 S-Adenosyl-L-homocysteine + Precorrin 2 (R03194, EC 2.1.1.107). Catalysed by uroporphyrin-III C-methyltransferase / precorrin-2 dehydrogenase / sirohydrochlorin ferrochelatase: cysG (BAKON_428).
- Precorrin 2 => Sirohydrochlorin. Precorrin 2 + NAD+ <=> Sirohydrochlorin + NADH + H+ (R03947, EC 1.3.1.76). Catalysed by uroporphyrin-III C-methyltransferase / precorrin-2 dehydrogenase / sirohydrochlorin ferrochelatase: cysG.
- L-Glutamate => L-Glutamyl-tRNA(Glu). tRNA(Glu) + L-Glutamate + ATP <=> L-Glutamyl-tRNA(Glu) + Diphosphate + AMP (R05578, EC 6.1.1.17). Catalysed by glutamyl-tRNA synthetase: gltX (BAKON_070).
- Porphobilinogen => Hydroxymethylbilane. 4 Porphobilinogen + H2O <=> Hydroxymethylbilane + 4 Ammonia (R00084, EC 2.5.1.61). Catalysed by hydroxymethylbilane synthase: hemC (BAKON_599).
- Sirohydrochlorin => Siroheme. Siroheme + 2 H+ <=> Fe2+ + Sirohydrochlorin (R02864, EC 4.99.1.4). Catalysed by uroporphyrin-III C-methyltransferase / precorrin-2 dehydrogenase / sirohydrochlorin ferrochelatase: cysG.
- Heme => Heme O. Heme + H2O + trans,trans-Farnesyl diphosphate <=> Heme O + Diphosphate (R07411, EC 2.5.1.141). Catalysed by heme o synthase: cyoE (BAKON_471).
